84135.157 (emmamglass/ProbioticsAndWomensHealth): Benzoate degradation
Organism: Gemella sanguinis
5 reactions and 3 genes.
The model file names no subsystems; reactions are grouped by the subsystem or pathway that their identifiers have in BiGG, VMH, KEGG or MetaCyc, so a group may be only a fragment of its pathway.
Gene identifiers with a prefix, such as gsu:GSU1313, appear to be sequence matches in KEGG and can belong to other species.

reaction | equation | compartment | EC | gene rule | PMID
rxn02483_c: 4-Carboxymuconolactone carboxy-lyase | 4-Carboxymuconolactone + H+ -> 3-oxoadipate-enol-lactone + CO2 | cytosol | 4.1.1.44 | gsu:GSU1313 | -
rxn02144_c: 4-Carboxymethylbut-3-en-4-olide enol-lactonohydrolase | 3-oxoadipate-enol-lactone + H2O <-> 3-Oxoadipate + H+ | cytosol | 3.1.1.24 | gei:GEI7407_2801 | -
rxn00587_c: Catechol:oxygen 2,3-oxidoreductase(decyclizing) | Catechol + O2 -> 2-Hydroxymuconic semialdehyde + H+ | cytosol | 1.13.11.2 | gsa:FOC50_05395 | -
rxn01896_c: 2-Hydroxymuconate-Semialdehyde Formylhydrolase | H2O + 2-Hydroxymuconic semialdehyde -> Formate + H+ + Oxopent-4-enoate | cytosol | 3.7.1.9 | - | -
rxn07602_c: 2,3-dihydroxybenzenesulfonate 2,3-dioxygenase | 3-Sulfocatechol + H2O + O2 -> 2-Hydroxymuconate + 2 H+ + Sulfite | cytosol | 1.13.11.2 | gsa:FOC50_05395 | -